AGORA 1.03 Alcaligenes faecalis subsp. faecalis NBRC 13111: Oxidative phosphorylation
Organism: Alcaligenes faecalis subsp. faecalis NBRC 13111
3 reactions and 13 genes.

1. cytochrome-c oxidase (2 protons)
   2 Ferrocytochrome C + 2 H+ + 0.5 O2 -> 2 Ferricytochrome c + H2O  (cytosol)
   Genes: g.239717.CDS.2771 or g.239717.CDS.846 or g.239717.CDS.2897 or (g.239717.CDS.2740 or g.239717.CDS.985 or g.239717.CDS.3386 or g.239717.CDS.1162) or (g.239717.CDS.1790 or g.239717.CDS.3321 or g.239717.CDS.2615 or g.239717.CDS.655) or g.239717.CDS.2530

2. cytochrome-c oxidase (H+/e- = 2), EC 1.9.3.1
   2 Ferrocytochrome C [cytosol] + 6 H+ [cytosol] + 0.5 O2 [cytosol] -> 2 Ferricytochrome c [cytosol] + H2O [cytosol] + 4 H+ [extracellular space]
   Genes: g.239717.CDS.2897 and g.239717.CDS.2530 and unknown gene and g.239717.CDS.2771

3. Inorganic Diphosphatase, EC 3.6.1.1
   H2O + Diphosphate -> H+ + 2 phosphate  (cytosol)
   Genes: g.239717.CDS.865